# Cardiolipin Biosynthesis CL(18:0/22:5(7Z,10Z,13Z,16Z,19Z)/18:0/18:2(9Z,12Z)) (SMP0651391)

Organism: Rattus norvegicus
Category: Metabolite Pathway / Metabolic
Propagated by homology from SMP0213510

## Description
Cardiolipin (CL) is an important component of the inner mitochondrial membrane where it constitutes about 20% of the total lipid composition. It is essential for the optimal function of numerous enzymes that are involved in mitochondrial energy metabolism (Wikipedia). Cardiolipin biosynthesis occurs mainly in the mitochondria, but there also exists an alternative synthesis route for CDP-diacylglycerol that takes place in the endoplasmic reticulum. This second route may supplement this pathway. All membrane-localized enzymes are coloured dark green in the image. First, dihydroxyacetone phosphate (or glycerone phosphate) from glycolysis is used by the cytosolic enzyme glycerol-3-phosphate dehydrogenase [NAD(+)] to synthesize sn-glycerol 3-phosphate. Second, the mitochondrial outer membrane enzyme glycerol-3-phosphate acyltransferase esterifies an acyl-group to the sn-1 position of sn-glycerol 3-phosphate to form 1-acyl-sn-glycerol 3-phosphate (lysophosphatidic acid or LPA). Third, the enzyme 1-acyl-sn-glycerol-3-phosphate acyltransferase converts LPA into phosphatidic acid (PA or 1,2-diacyl-sn-glycerol 3-phosphate) by esterifying an acyl-group to the sn-2 position of the glycerol backbone. PA is then transferred to the inner mitochondrial membrane to continue cardiolipin synthesis. Fourth, magnesium-dependent phosphatidate cytidylyltransferase catalyzes the conversion of PA into CDP-diacylglycerol. Fifth, CDP-diacylglycerol--glycerol-3-phosphate 3-phosphatidyltransferase synthesizes phosphatidylglycerophosphate (PGP). Sixth, phosphatidylglycerophosphatase and protein-tyrosine phosphatase dephosphorylates PGP to form phosphatidylglycerol (PG). Last, cardiolipin synthase catalyzes the synthesis of cardiolipin by transferring a phosphatidyl group from a second CDP-diacylglycerol to PG. It requires a divalent metal cation cofactor.

## References
PMID 15057822, PMID 22673903, PMID 15489334, PMID 15632090